Metabolic pathways - Thiothrix lacustris (part 3 of 7)
KEGG pathway tlc01100
Organism: Thiothrix lacustris (Prokaryotes > Bacteria > other Gammaproteobacteria > Thiothrix)
Projected from a reference pathway through KEGG orthologs, so not all of it need apply to this organism.

## C5 isoprenoid biosynthesis, non-mevalonate pathway (module M00096, complete in this genome)
8. Isopentenyl diphosphate <=> Dimethylallyl diphosphate (R01123, EC 5.3.3.2). Catalysed by isopentenyl-diphosphate Delta-isomerase: idi (RCF98_06380).

## Deoxyribonucleotide biosynthesis, ADP/GDP/CDP/UDP => dATP/dGTP/dCTP/dUTP (module M00053, complete in this genome)
1. ADP <=> dADP. dADP + Thioredoxin disulfide + H2O <=> Thioredoxin + ADP (R02017, EC 1.17.4.1). Catalysed by ribonucleoside-diphosphate reductase alpha chain: RCF98_10175; ribonucleoside-diphosphate reductase beta chain: RCF98_10205.
2. dADP <=> dATP. ATP + dADP <=> ADP + dATP (R01137, EC 2.7.4.6). Catalysed by nucleoside-diphosphate kinase: ndk (RCF98_01265).
3. New starting compound: GDP <=> dGDP. dGDP + Thioredoxin disulfide + H2O <=> GDP + Thioredoxin (R02019, EC 1.17.4.1). Catalysed by ribonucleoside-diphosphate reductase alpha chain: RCF98_10175; ribonucleoside-diphosphate reductase beta chain: RCF98_10205.
4. dGDP <=> dGTP. ATP + dGDP <=> ADP + dGTP (R01857, EC 2.7.4.6). Catalysed by nucleoside-diphosphate kinase: ndk.
5. New starting compound: CDP <=> dCDP. dCDP + Thioredoxin disulfide + H2O <=> Thioredoxin + CDP (R02024, EC 1.17.4.1). Catalysed by ribonucleoside-diphosphate reductase alpha chain: RCF98_10175; ribonucleoside-diphosphate reductase beta chain: RCF98_10205.
6. dCDP <=> dCTP. ATP + dCDP <=> ADP + dCTP (R02326, EC 2.7.4.6). Catalysed by nucleoside-diphosphate kinase: ndk.
7. New starting compound: UDP <=> dUDP. dUDP + Thioredoxin disulfide + H2O <=> Thioredoxin + UDP (R02018, EC 1.17.4.1). Catalysed by ribonucleoside-diphosphate reductase alpha chain: RCF98_10175; ribonucleoside-diphosphate reductase beta chain: RCF98_10205.
8. dUDP <=> dUTP. ATP + dUDP <=> ADP + dUTP (R02331, EC 2.7.4.6). Catalysed by nucleoside-diphosphate kinase: ndk.

## Siroheme biosynthesis, glutamyl-tRNA => siroheme (module M00846, complete in this genome)
1. L-Glutamyl-tRNA(Glu) <=> (S)-4-Amino-5-oxopentanoate. Reaction R04109 (hemA), as in step 2 of module M00121.
2. (S)-4-Amino-5-oxopentanoate <=> 5-Aminolevulinate. Reaction R02272 (hemL), as in step 3 of module M00121.
3. 5-Aminolevulinate <=> Porphobilinogen. Reaction R00036 (hemB), as in step 4 of module M00121.
4. Porphobilinogen <=> Hydroxymethylbilane. Reaction R00084 (hemC), as in step 5 of module M00121.
5. Hydroxymethylbilane <=> Uroporphyrinogen III. Reaction R03165 (RCF98_08675), as in step 6 of module M00121.
6. Uroporphyrinogen III <=> Precorrin 2. 2 S-Adenosyl-L-methionine + Uroporphyrinogen III <=> 2 S-Adenosyl-L-homocysteine + Precorrin 2 (R03194, EC 2.1.1.107). Catalysed by uroporphyrin-III C-methyltransferase / precorrin-2 dehydrogenase / sirohydrochlorin ferrochelatase: cysG (RCF98_00680); uroporphyrin-III C-methyltransferase: RCF98_08670.
7. Precorrin 2 <=> Sirohydrochlorin. Precorrin 2 + NAD+ <=> Sirohydrochlorin + NADH + H+ (R03947, EC 1.3.1.76). Catalysed by uroporphyrin-III C-methyltransferase / precorrin-2 dehydrogenase / sirohydrochlorin ferrochelatase: cysG.
8. Sirohydrochlorin <=> Siroheme. Siroheme + 2 H+ <=> Fe2+ + Sirohydrochlorin (R02864, EC 4.99.1.4). Catalysed by uroporphyrin-III C-methyltransferase / precorrin-2 dehydrogenase / sirohydrochlorin ferrochelatase: cysG.

## PreQ1 biosynthesis, GTP => 7-Aminomethyl-7-deazaguanine (module M00988, complete in this genome)
1. GTP <=> Formamidopyrimidine nucleoside triphosphate. Reaction R00428 (folE, folE2), as in step 1 of module M00126.
2. Formamidopyrimidine nucleoside triphosphate <=> 2,5-Diaminopyrimidine nucleoside triphosphate. Reaction R05046 (folE, folE2), as in step 2 of module M00126.
3. 2,5-Diaminopyrimidine nucleoside triphosphate <=> 2,5-Diamino-6-(5'-triphosphoryl-3',4'-trihydroxy-2'-oxopentyl)-amino-4-oxopyrimidine. Reaction R05048 (folE, folE2), as in step 3 of module M00126.
4. 2,5-Diamino-6-(5'-triphosphoryl-3',4'-trihydroxy-2'-oxopentyl)-amino-4-oxopyrimidine <=> 7,8-Dihydroneopterin 3'-triphosphate. Reaction R04639 (folE, folE2), as in step 4 of module M00126.
5. 7,8-Dihydroneopterin 3'-triphosphate <=> 6-Carboxy-5,6,7,8-tetrahydropterin. 7,8-Dihydroneopterin 3'-triphosphate + H2O <=> 6-Carboxy-5,6,7,8-tetrahydropterin + Acetaldehyde + Triphosphate (R09959, EC 4.1.2.50). Catalysed by 6-pyruvoyltetrahydropterin/6-carboxytetrahydropterin synthase: RCF98_14735.
6. 6-Carboxy-5,6,7,8-tetrahydropterin <=> 7-Carboxy-7-carbaguanine. 6-Carboxy-5,6,7,8-tetrahydropterin <=> 7-Carboxy-7-carbaguanine + Ammonia (R10002, EC 4.3.99.3). Catalysed by 7-carboxy-7-deazaguanine synthase: queE (RCF98_14730).
7. 7-Carboxy-7-carbaguanine <=> 7-Cyano-7-carbaguanine. 2 ATP + Ammonia + 7-Carboxy-7-carbaguanine <=> 2 AMP + 2 Diphosphate + 7-Cyano-7-carbaguanine (R09978, EC 6.3.4.20). Catalysed by 7-cyano-7-deazaguanine synthase: queC (RCF98_14780).
8. 7-Cyano-7-carbaguanine <=> 7-Aminomethyl-7-carbaguanine. 7-Aminomethyl-7-carbaguanine + 2 NADP+ <=> 7-Cyano-7-carbaguanine + 2 NADPH + 2 H+ (R07605, EC 1.7.1.13). Catalysed by 7-cyano-7-deazaguanine reductase: queF (RCF98_03250).

## Methylcitrate cycle (module M00982, complete in this genome)
1. Oxaloacetate + Propanoyl-CoA <=> 2-Methylcitrate. 2-Methylcitrate + CoA <=> Propanoyl-CoA + Oxaloacetate + H2O (R00931, EC 2.3.3.5). Catalysed by 2-methylcitrate synthase: prpC.
2. 2-Methylcitrate <=> 2-Methyl-trans-aconitate. 2-Methylcitrate <=> 2-Methyl-trans-aconitate + H2O (R11263, EC 4.2.1.117). Catalysed by 2-methylcitrate dehydratase (2-methyl-trans-aconitate forming): acnD (RCF98_01495).
3. 2-Methyl-trans-aconitate <=> (Z)-But-2-ene-1,2,3-tricarboxylate (R11264, EC 5.3.3.-). Catalysed by 2-methylaconitate isomerase: prpF (RCF98_01500).
4. (Z)-But-2-ene-1,2,3-tricarboxylate <=> (2S,3R)-3-Hydroxybutane-1,2,3-tricarboxylate. (2S,3R)-3-Hydroxybutane-1,2,3-tricarboxylate <=> (Z)-But-2-ene-1,2,3-tricarboxylate + H2O (R04425, EC 4.2.1.99). Catalysed by aconitate hydratase 2 / 2-methylisocitrate dehydratase: acnB.
5. (2S,3R)-3-Hydroxybutane-1,2,3-tricarboxylate <=> Succinate. (2S,3R)-3-Hydroxybutane-1,2,3-tricarboxylate <=> Pyruvate + Succinate (R00409, EC 4.1.3.30). Catalysed by isocitrate/methylisocitrate lyase: aceA (RCF98_15255); methylisocitrate lyase: prpB (RCF98_01485).
6. Succinate <=> Fumarate. Reaction R02164 (sdhA, RCF98_02840, sdhC, sdhD), as in step 8 of module M00009.
7. Fumarate <=> (S)-Malate. Reaction R01082 (RCF98_01730), as in step 9 of module M00009.
8. (S)-Malate <=> Oxaloacetate. Reaction R00361 (mqo), as in step 10 of module M00009.

## Shikimate pathway, phosphoenolpyruvate + erythrose-4P => chorismate (module M00022, complete in this genome)
1. Phosphoenolpyruvate + D-Erythrose 4-phosphate <=> 2-Dehydro-3-deoxy-D-arabino-heptonate 7-phosphate. Phosphoenolpyruvate + D-Erythrose 4-phosphate + H2O <=> 2-Dehydro-3-deoxy-D-arabino-heptonate 7-phosphate + Orthophosphate (R01826, EC 2.5.1.54). Catalysed by 3-deoxy-7-phosphoheptulonate synthase: aroG (RCF98_17250).
2. 2-Dehydro-3-deoxy-D-arabino-heptonate 7-phosphate <=> 3-Dehydroquinate. 2-Dehydro-3-deoxy-D-arabino-heptonate 7-phosphate <=> 3-Dehydroquinate + Orthophosphate (R03083, EC 4.2.3.4). Catalysed by 3-dehydroquinate synthase: aroB (RCF98_03640).
3. 3-Dehydroquinate <=> 3-Dehydroshikimate. 3-Dehydroquinate <=> 3-Dehydroshikimate + H2O (R03084, EC 4.2.1.10). Catalysed by 3-dehydroquinate dehydratase II: aroQ (RCF98_00740).
4. 3-Dehydroshikimate <=> Shikimate. Shikimate + NADP+ <=> 3-Dehydroshikimate + NADPH + H+ (R02413, EC 1.1.1.25). Catalysed by shikimate dehydrogenase: aroE (RCF98_00995).
5. Shikimate <=> Shikimate 3-phosphate. ATP + Shikimate <=> ADP + Shikimate 3-phosphate (R02412, EC 2.7.1.71). Catalysed by shikimate kinase: RCF98_03635.
6. Shikimate 3-phosphate <=> 5-O-(1-Carboxyvinyl)-3-phosphoshikimate. Phosphoenolpyruvate + Shikimate 3-phosphate <=> Orthophosphate + 5-O-(1-Carboxyvinyl)-3-phosphoshikimate (R03460, EC 2.5.1.19). Catalysed by 3-phosphoshikimate 1-carboxyvinyltransferase: aroA (RCF98_00915).
7. 5-O-(1-Carboxyvinyl)-3-phosphoshikimate <=> Chorismate. 5-O-(1-Carboxyvinyl)-3-phosphoshikimate <=> Chorismate + Orthophosphate (R01714, EC 4.2.3.5). Catalysed by chorismate synthase: aroC (RCF98_13085).

## UDP-MurNAc biosynthesis, Fru-6P => UDP-MurNAc (module M00995, complete in this genome)
1. D-Fructose 6-phosphate <=> D-Glucosamine 6-phosphate. L-Glutamine + D-Fructose 6-phosphate <=> L-Glutamate + D-Glucosamine 6-phosphate (R00768, EC 2.6.1.16). Catalysed by glutamine---fructose-6-phosphate transaminase (isomerizing): glmS (RCF98_10235).
2. D-Glucosamine 6-phosphate <=> alpha-D-Glucosamine 1-phosphate. alpha-D-Glucosamine 1-phosphate <=> D-Glucosamine 6-phosphate (R02060, EC 5.4.2.10). Catalysed by phosphoglucosamine mutase: glmM (RCF98_13490).
3. alpha-D-Glucosamine 1-phosphate <=> N-Acetyl-alpha-D-glucosamine 1-phosphate. Acetyl-CoA + alpha-D-Glucosamine 1-phosphate <=> CoA + N-Acetyl-alpha-D-glucosamine 1-phosphate (R05332, EC 2.3.1.157). Catalysed by bifunctional UDP-N-acetylglucosamine pyrophosphorylase / glucosamine-1-phosphate N-acetyltransferase: glmU (RCF98_10230).
4. N-Acetyl-alpha-D-glucosamine 1-phosphate <=> UDP-N-acetyl-alpha-D-glucosamine. UTP + N-Acetyl-alpha-D-glucosamine 1-phosphate <=> Diphosphate + UDP-N-acetyl-alpha-D-glucosamine (R00416, EC 2.7.7.23). Catalysed by bifunctional UDP-N-acetylglucosamine pyrophosphorylase / glucosamine-1-phosphate N-acetyltransferase: glmU.
5. UDP-N-acetyl-alpha-D-glucosamine <=> UDP-N-acetyl-3-(1-carboxyvinyl)-D-glucosamine. Phosphoenolpyruvate + UDP-N-acetyl-alpha-D-glucosamine <=> UDP-N-acetyl-3-(1-carboxyvinyl)-D-glucosamine + Orthophosphate (R00660, EC 2.5.1.7). Catalysed by UDP-N-acetylglucosamine 1-carboxyvinyltransferase: murA (RCF98_17260).
6. UDP-N-acetyl-3-(1-carboxyvinyl)-D-glucosamine <=> UDP-N-acetylmuramate. UDP-N-acetylmuramate + NAD+ <=> UDP-N-acetyl-3-(1-carboxyvinyl)-D-glucosamine + NADH + H+ (R03191, EC 1.3.1.98). Catalysed by UDP-N-acetylmuramate dehydrogenase: murB (RCF98_13895). Alternatively: UDP-N-acetylmuramate + NADP+ <=> UDP-N-acetyl-3-(1-carboxyvinyl)-D-glucosamine + NADPH + H+ (R03192, EC 1.3.1.98). Catalysed by UDP-N-acetylmuramate dehydrogenase: murB.

## Tryptophan biosynthesis, chorismate => tryptophan (module M00023, complete in this genome)
1. Chorismate <=> Anthranilate. Chorismate + Ammonia <=> Anthranilate + Pyruvate + H2O (R00985, EC 4.1.3.27). Catalysed by anthranilate synthase component I: trpE (RCF98_01620); anthranilate synthase component II: RCF98_01625. Alternatively: Chorismate + L-Glutamine <=> Anthranilate + Pyruvate + L-Glutamate (R00986, EC 4.1.3.27). Catalysed by anthranilate synthase component I: trpE; anthranilate synthase component II: RCF98_01625.
2. Anthranilate <=> N-(5-Phospho-D-ribosyl)anthranilate. N-(5-Phospho-D-ribosyl)anthranilate + Diphosphate <=> Anthranilate + 5-Phospho-alpha-D-ribose 1-diphosphate (R01073, EC 2.4.2.18). Catalysed by anthranilate phosphoribosyltransferase: trpD (RCF98_16235).
3. N-(5-Phospho-D-ribosyl)anthranilate <=> 1-(2-Carboxyphenylamino)-1-deoxy-D-ribulose 5-phosphate (R03509, EC 5.3.1.24). Catalysed by phosphoribosylanthranilate isomerase: RCF98_04950.
4. 1-(2-Carboxyphenylamino)-1-deoxy-D-ribulose 5-phosphate <=> Indoleglycerol phosphate. 1-(2-Carboxyphenylamino)-1-deoxy-D-ribulose 5-phosphate <=> Indoleglycerol phosphate + CO2 + H2O (R03508, EC 4.1.1.48). Catalysed by indole-3-glycerol phosphate synthase: trpC (RCF98_16240).
5. Indoleglycerol phosphate <=> L-Tryptophan. L-Serine + Indoleglycerol phosphate <=> L-Tryptophan + D-Glyceraldehyde 3-phosphate + H2O (R02722, EC 4.2.1.20). Catalysed by tryptophan synthase alpha chain: trpA (RCF98_04890); tryptophan synthase beta chain: trpB (RCF98_04895).

## Threonine biosynthesis, aspartate => homoserine => threonine (module M00018, complete in this genome)
1. L-Aspartate <=> 4-Phospho-L-aspartate. Reaction R00480 (RCF98_02470), as in step 1 of module M00016.
2. 4-Phospho-L-aspartate <=> L-Aspartate 4-semialdehyde. Reaction R02291 (RCF98_03995, asd), as in step 2 of module M00016.
3. L-Aspartate 4-semialdehyde <=> L-Homoserine. L-Homoserine + NAD+ <=> L-Aspartate 4-semialdehyde + NADH + H+ (R01773, EC 1.1.1.3). Catalysed by homoserine dehydrogenase: RCF98_16375. Alternatively: L-Homoserine + NADP+ <=> L-Aspartate 4-semialdehyde + NADPH + H+ (R01775, EC 1.1.1.3). Catalysed by homoserine dehydrogenase: RCF98_16375.
4. L-Homoserine <=> O-Phospho-L-homoserine. ATP + L-Homoserine <=> ADP + O-Phospho-L-homoserine (R01771, EC 2.7.1.39). Catalysed by homoserine kinase type II: RCF98_05675.
5. O-Phospho-L-homoserine <=> L-Threonine. O-Phospho-L-homoserine + H2O <=> L-Threonine + Orthophosphate (R01466, EC 4.2.3.1). Catalysed by threonine synthase: thrC (RCF98_16380).

## Pyrimidine deoxyribonucleotide biosynthesis, UDP => dTTP (module M00938, complete in this genome)
1. UDP <=> dUDP. Reaction R02018 (RCF98_10175, RCF98_10205), as in step 7 of module M00053.
2. dUDP <=> dUTP. Reaction R02331 (ndk), as in step 8 of module M00053.
3. dUTP <=> dUMP. dUTP + H2O <=> dUMP + Diphosphate (R02100, EC 3.6.1.23). Catalysed by dUTP diphosphatase: dut (RCF98_01135).
4. dUMP <=> dTMP. dUMP + 5,10-Methylenetetrahydrofolate <=> Dihydrofolate + dTMP (R02101, EC 2.1.1.45). Catalysed by thymidylate synthase: RCF98_16250.
5. dTMP <=> dTDP. ATP + dTMP <=> ADP + dTDP (R02094, EC 2.7.4.9). Catalysed by dTMP kinase: tmk (RCF98_17490).
6. dTDP <=> dTTP. ATP + dTDP <=> ADP + dTTP (R02093, EC 2.7.4.6). Catalysed by nucleoside-diphosphate kinase: ndk.

## Ornithine biosynthesis, glutamate => ornithine (module M00028, complete in this genome)
1. L-Glutamate <=> N-Acetyl-L-glutamate. Acetyl-CoA + L-Glutamate <=> CoA + N-Acetyl-L-glutamate (R00259, EC 2.3.1.1). Catalysed by glutamate N-acetyltransferase / amino-acid N-acetyltransferase: argJ (RCF98_12970); amino-acid N-acetyltransferase: argA (RCF98_06195).
2. N-Acetyl-L-glutamate <=> N-Acetyl-L-glutamate 5-phosphate. ATP + N-Acetyl-L-glutamate <=> ADP + N-Acetyl-L-glutamate 5-phosphate (R02649, EC 2.7.2.8). Catalysed by acetylglutamate kinase: argB (RCF98_01150).
3. N-Acetyl-L-glutamate 5-phosphate <=> N-Acetyl-L-glutamate 5-semialdehyde. N-Acetyl-L-glutamate 5-semialdehyde + Orthophosphate + NADP+ <=> N-Acetyl-L-glutamate 5-phosphate + NADPH + H+ (R03443, EC 1.2.1.38). Catalysed by N-acetyl-gamma-glutamyl-phosphate reductase: argC (RCF98_12755).
4. N-Acetyl-L-glutamate 5-semialdehyde <=> N-Acetylornithine. N-Acetylornithine + 2-Oxoglutarate <=> N-Acetyl-L-glutamate 5-semialdehyde + L-Glutamate (R02283, EC 2.6.1.11). Catalysed by acetylornithine/N-succinyldiaminopimelate aminotransferase: RCF98_07855.
5. N-Acetylornithine <=> L-Ornithine. N-Acetylornithine + L-Glutamate <=> L-Ornithine + N-Acetyl-L-glutamate (R02282, EC 2.3.1.35). Catalysed by glutamate N-acetyltransferase / amino-acid N-acetyltransferase: argJ.

## Guanine ribonucleotide biosynthesis, IMP => GDP,GTP (module M00050, complete in this genome)
1. IMP <=> Xanthosine 5'-phosphate. IMP + NAD+ + H2O <=> Xanthosine 5'-phosphate + NADH + H+ (R01130, EC 1.1.1.205). Catalysed by IMP dehydrogenase: guaB (RCF98_15825).
2. Xanthosine 5'-phosphate <=> GMP. ATP + Xanthosine 5'-phosphate + Ammonia <=> AMP + Diphosphate + GMP (R01230, EC 6.3.5.2). Catalysed by GMP synthase (glutamine-hydrolysing): guaA (RCF98_15830). Alternatively: ATP + Xanthosine 5'-phosphate + L-Glutamine + H2O <=> AMP + Diphosphate + GMP + L-Glutamate (R01231, EC 6.3.5.2). Catalysed by GMP synthase (glutamine-hydrolysing): guaA.
3. GMP <=> GDP. ATP + GMP <=> ADP + GDP (R00332, EC 2.7.4.8). Catalysed by guanylate kinase: gmk (RCF98_06555).
4. GDP <=> GTP. ATP + GDP <=> ADP + GTP (R00330, EC 2.7.4.6). Catalysed by nucleoside-diphosphate kinase: ndk.

## Pyrimidine ribonucleotide biosynthesis, UMP => UDP/UTP,CDP/CTP (module M00052, complete in this genome)
1. UMP <=> UDP. ATP + UMP <=> ADP + UDP (R00158, EC 2.7.4.22). Catalysed by uridylate kinase: pyrH (RCF98_14015).
2. UDP <=> UTP. ATP + UDP <=> ADP + UTP (R00156, EC 2.7.4.6). Catalysed by nucleoside-diphosphate kinase: ndk.
3. UTP <=> CTP. ATP + UTP + Ammonia <=> ADP + Orthophosphate + CTP (R00571, EC 6.3.4.2). Catalysed by CTP synthase: RCF98_14615. Alternatively: ATP + UTP + L-Glutamine + H2O <=> ADP + Orthophosphate + CTP + L-Glutamate (R00573, EC 6.3.4.2). Catalysed by CTP synthase: RCF98_14615.
4. CTP <=> CDP. ATP + CDP <=> ADP + CTP (R00570, EC 2.7.4.6). Catalysed by nucleoside-diphosphate kinase: ndk.

## NAD biosynthesis, aspartate => quinolinate => NAD (module M00115, complete in this genome)
1. L-Aspartate <=> Iminoaspartate. L-Aspartate + Oxygen <=> Iminoaspartate + Hydrogen peroxide (R00481, EC 1.4.3.16). Catalysed by L-aspartate oxidase: nadB (RCF98_14465).
2. Iminoaspartate <=> Quinolinate. Quinolinate + 2 H2O + Orthophosphate <=> Iminoaspartate + Glycerone phosphate (R04292, EC 2.5.1.72). Catalysed by quinolinate synthase: nadA (RCF98_09775).
3. Quinolinate <=> Nicotinate D-ribonucleotide. Nicotinate D-ribonucleotide + Diphosphate + CO2 <=> Quinolinate + 5-Phospho-alpha-D-ribose 1-diphosphate (R03348, EC 2.4.2.19). Catalysed by nicotinate-nucleotide pyrophosphorylase (carboxylating): nadC (RCF98_12025).
4. Nicotinate D-ribonucleotide <=> Deamino-NAD+. ATP + Nicotinate D-ribonucleotide <=> Diphosphate + Deamino-NAD+ (R03005, EC 2.7.7.1, 2.7.7.18). Catalysed by nicotinate-nucleotide adenylyltransferase: nadD (RCF98_00660); bifunctional NMN adenylyltransferase/nudix hydrolase: RCF98_09660.
5. Deamino-NAD+ <=> NAD+. ATP + Deamino-NAD+ + L-Glutamine + H2O <=> AMP + Diphosphate + NAD+ + L-Glutamate (R00257, EC 6.3.5.1). Catalysed by NAD+ synthase (glutamine-hydrolysing): RCF98_11075.

## Coenzyme A biosynthesis, pantothenate => CoA (module M00120, complete in this genome)
1. Pantothenate <=> D-4'-Phosphopantothenate. ATP + Pantothenate <=> ADP + D-4'-Phosphopantothenate (R03018, EC 2.7.1.33). Catalysed by type III pantothenate kinase: RCF98_13100.
2. D-4'-Phosphopantothenate <=> (R)-4'-Phosphopantothenoyl-L-cysteine. CTP + D-4'-Phosphopantothenate + L-Cysteine <=> CMP + Diphosphate + (R)-4'-Phosphopantothenoyl-L-cysteine (R04231, EC 6.3.2.5). Catalysed by phosphopantothenoylcysteine decarboxylase / phosphopantothenate---cysteine ligase: coaBC (RCF98_01130).
3. (R)-4'-Phosphopantothenoyl-L-cysteine <=> Pantetheine 4'-phosphate. (R)-4'-Phosphopantothenoyl-L-cysteine <=> Pantetheine 4'-phosphate + CO2 (R03269, EC 4.1.1.36). Catalysed by phosphopantothenoylcysteine decarboxylase / phosphopantothenate---cysteine ligase: coaBC.
4. Pantetheine 4'-phosphate <=> Dephospho-CoA. ATP + Pantetheine 4'-phosphate <=> Diphosphate + Dephospho-CoA (R03035, EC 2.7.7.3). Catalysed by pantetheine-phosphate adenylyltransferase: coaD (RCF98_12060).
5. Dephospho-CoA <=> CoA. ATP + Dephospho-CoA <=> ADP + CoA (R00130, EC 2.7.1.24). Catalysed by dephospho-CoA kinase: coaE (RCF98_12495).

## Biotin biosynthesis, pimeloyl-ACP/CoA => biotin (module M00123, complete in this genome)
1. Pimeloyl-[acyl-carrier protein] <=> 8-Amino-7-oxononanoate. Pimeloyl-[acyl-carrier protein] + L-Alanine <=> 8-Amino-7-oxononanoate + Acyl-carrier protein + CO2 (R10124, EC 2.3.1.47). Catalysed by 8-amino-7-oxononanoate synthase: RCF98_05965, bioF (RCF98_10075).
2. New starting compound: Pimeloyl-CoA <=> 8-Amino-7-oxononanoate. Pimeloyl-CoA + L-Alanine <=> 8-Amino-7-oxononanoate + CoA + CO2 (R03210, EC 2.3.1.47). Catalysed by 8-amino-7-oxononanoate synthase: RCF98_05965, bioF.
3. 8-Amino-7-oxononanoate <=> 7,8-Diaminononanoate. S-Adenosyl-L-methionine + 8-Amino-7-oxononanoate <=> S-Adenosyl-4-methylthio-2-oxobutanoate + 7,8-Diaminononanoate (R03231, EC 2.6.1.62). Catalysed by adenosylmethionine---8-amino-7-oxononanoate aminotransferase: bioA (RCF98_03745).
4. 7,8-Diaminononanoate <=> Dethiobiotin. ATP + 7,8-Diaminononanoate + CO2 <=> ADP + Orthophosphate + Dethiobiotin (R03182, EC 6.3.3.3). Catalysed by dethiobiotin synthetase: bioD (RCF98_10635).
5. Dethiobiotin <=> Biotin. Dethiobiotin + Sulfur donor + 2 S-Adenosyl-L-methionine + 2 e- + 2 H+ <=> Biotin + 2 L-Methionine + 2 5'-Deoxyadenosine (R01078, EC 2.8.1.6). Catalysed by biotin synthase: bioB (RCF98_12465).

## Molybdenum cofactor biosynthesis, GTP => molybdenum cofactor (module M00880, complete in this genome)
1. GTP <=> (8S)-3',8-Cyclo-7,8-dihydroguanosine 5'-triphosphate. GTP + S-Adenosyl-L-methionine + Reduced acceptor <=> (8S)-3',8-Cyclo-7,8-dihydroguanosine 5'-triphosphate + 5'-Deoxyadenosine + L-Methionine + Acceptor (R09394, EC 4.1.99.22). Catalysed by GTP 3',8-cyclase: moaA (RCF98_07420), moaA (RCF98_08495).
2. (8S)-3',8-Cyclo-7,8-dihydroguanosine 5'-triphosphate <=> Precursor Z. (8S)-3',8-Cyclo-7,8-dihydroguanosine 5'-triphosphate + H2O <=> Precursor Z + Diphosphate (R11372, EC 4.6.1.17). Catalysed by cyclic pyranopterin monophosphate synthase: moaC (RCF98_10255).
3. Precursor Z <=> Molybdopterin. Precursor Z + 2 Thiocarboxy-[sulfur-carrier protein] <=> Molybdopterin + 2 Sulfur-carrier protein (R09395, EC 2.8.1.12). Catalysed by molybdopterin synthase catalytic subunit: RCF98_10250.
4. Molybdopterin <=> Adenylated molybdopterin. ATP + Molybdopterin <=> Diphosphate + Adenylated molybdopterin (R09726, EC 2.7.7.75). Catalysed by molybdopterin adenylyltransferase: mog (RCF98_08355).
5. Adenylated molybdopterin <=> Molybdoenzyme molybdenum cofactor. Adenylated molybdopterin + Molybdate <=> Molybdoenzyme molybdenum cofactor + AMP + H2O (R09735, EC 2.10.1.1). Catalysed by molybdopterin molybdotransferase: RCF98_07490, RCF98_15170.

## GDP-D-Rha4N biosynthesis, Fru-6P => GDP-D-Rha4N (module M01006, complete in this genome)
1. D-Fructose 6-phosphate <=> D-Mannose 6-phosphate. D-Mannose 6-phosphate <=> D-Fructose 6-phosphate (R00772, EC 5.3.1.8). Catalysed by mannose-1-phosphate guanylyltransferase / mannose-6-phosphate isomerase: RCF98_06640.
2. D-Mannose 6-phosphate <=> D-Mannose 1-phosphate (R01818, EC 5.4.2.8). Catalysed by phosphomannomutase: cpsG (RCF98_12655); phosphomannomutase / phosphoglucomutase: RCF98_01140.
3. D-Mannose 1-phosphate <=> GDP-mannose. GTP + D-Mannose 1-phosphate <=> Diphosphate + GDP-mannose (R00885, EC 2.7.7.13). Catalysed by mannose-1-phosphate guanylyltransferase / mannose-6-phosphate isomerase: RCF98_06640.
4. GDP-mannose <=> GDP-4-dehydro-6-deoxy-D-mannose. GDP-mannose <=> GDP-4-dehydro-6-deoxy-D-mannose + H2O (R00888, EC 4.2.1.47). Catalysed by GDPmannose 4,6-dehydratase: gmd (RCF98_06650).
5. GDP-4-dehydro-6-deoxy-D-mannose <=> GDP-4-amino-4,6-dideoxy-alpha-D-mannose. GDP-4-amino-4,6-dideoxy-alpha-D-mannose + 2-Oxoglutarate <=> GDP-4-dehydro-6-deoxy-D-mannose + L-Glutamate (R10460, EC 2.6.1.102). Catalysed by perosamine synthetase: RCF98_06685.

## Adenine ribonucleotide biosynthesis, IMP => ADP,ATP (module M00049, complete in this genome)
1. IMP <=> N6-(1,2-Dicarboxyethyl)-AMP. GTP + IMP + L-Aspartate <=> GDP + Orthophosphate + N6-(1,2-Dicarboxyethyl)-AMP (R01135, EC 6.3.4.4). Catalysed by adenylosuccinate synthase: RCF98_17385.
2. N6-(1,2-Dicarboxyethyl)-AMP <=> AMP. N6-(1,2-Dicarboxyethyl)-AMP <=> Fumarate + AMP (R01083, EC 4.3.2.2). Catalysed by adenylosuccinate lyase: purB.
3. AMP <=> ADP. ATP + AMP <=> 2 ADP (R00127, EC 2.7.4.3). Catalysed by adenylate kinase: adk (RCF98_10695).
4. ADP <=> ATP. ATP + NDP <=> ADP + Nucleoside triphosphate (R00331, EC 2.7.4.6). Catalysed by nucleoside-diphosphate kinase: ndk.

## CMP-KDO biosynthesis, ribulose-5P => CMP-KDO (module M00063, complete in this genome)
1. D-Ribulose 5-phosphate <=> D-Arabinose 5-phosphate. D-Arabinose 5-phosphate <=> D-Ribulose 5-phosphate (R01530, EC 5.3.1.13). Catalysed by arabinose-5-phosphate isomerase: RCF98_15000.
2. D-Arabinose 5-phosphate <=> 3-Deoxy-D-manno-octulosonate 8-phosphate. 3-Deoxy-D-manno-octulosonate 8-phosphate + Orthophosphate <=> Phosphoenolpyruvate + D-Arabinose 5-phosphate + H2O (R03254, EC 2.5.1.55). Catalysed by 2-dehydro-3-deoxyphosphooctonate aldolase (KDO 8-P synthase): kdsA (RCF98_14620).
3. 3-Deoxy-D-manno-octulosonate 8-phosphate <=> 3-Deoxy-D-manno-octulosonate. 3-Deoxy-D-manno-octulosonate 8-phosphate + H2O <=> 3-Deoxy-D-manno-octulosonate + Orthophosphate (R03350, EC 3.1.3.45). Catalysed by 3-deoxy-D-manno-octulosonate 8-phosphate phosphatase (KDO 8-P phosphatase): kdsC (RCF98_14995).
4. 3-Deoxy-D-manno-octulosonate <=> CMP-3-deoxy-D-manno-octulosonate. CTP + 3-Deoxy-D-manno-octulosonate <=> Diphosphate + CMP-3-deoxy-D-manno-octulosonate (R03351, EC 2.7.7.38). Catalysed by 3-deoxy-manno-octulosonate cytidylyltransferase (CMP-KDO synthetase): kdsB (RCF98_15230).

## Glycine cleavage system (module M00621, complete in this genome)
1. Glycine + Lipoylprotein <=> [Protein]-S8-aminomethyldihydrolipoyllysine + CO2 (R03425, EC 1.4.4.2). Catalysed by glycine cleavage system P protein (glycine dehydrogenase): gcvP (RCF98_13790).
2. [Protein]-S8-aminomethyldihydrolipoyllysine + Tetrahydrofolate <=> Dihydrolipoylprotein + 5,10-Methylenetetrahydrofolate + Ammonia (R04125, EC 2.1.2.10). Catalysed by glycine cleavage system T protein (aminomethyltransferase): gcvT (RCF98_13780).
3. Dihydrolipoylprotein <=> Lipoylprotein. Dihydrolipoylprotein + NAD+ <=> Lipoylprotein + NADH + H+ (R03815, EC 1.8.1.4). Catalysed by dihydrolipoyl dehydrogenase: lpdA.
4. From the substrate of step 2: Glycine + Tetrahydrofolate <=> Ammonia + 5,10-Methylenetetrahydrofolate. Glycine + Tetrahydrofolate + NAD+ <=> 5,10-Methylenetetrahydrofolate + Ammonia + CO2 + NADH + H+ (R01221, EC 1.4.1.27). Catalysed by glycine cleavage system P protein (glycine dehydrogenase): gcvP; dihydrolipoyl dehydrogenase: lpdA; glycine cleavage system T protein (aminomethyltransferase): gcvT; glycine cleavage system H protein: gcvH (RCF98_13785).

## Leucine biosynthesis, 2-oxoisovalerate => 2-oxoisocaproate (module M00432, complete in this genome)
1. 3-Methyl-2-oxobutanoic acid + Acetyl-CoA <=> alpha-Isopropylmalate. alpha-Isopropylmalate + CoA <=> Acetyl-CoA + 3-Methyl-2-oxobutanoic acid + H2O (R01213, EC 2.3.3.13). Catalysed by 2-isopropylmalate synthase: leuA (RCF98_07140), RCF98_15070.
2. alpha-Isopropylmalate => (2R,3S)-3-Isopropylmalate. alpha-Isopropylmalate <=> 2-Isopropylmaleate + H2O (R03968, EC 4.2.1.33). Catalysed by 3-isopropylmalate/(R)-2-methylmalate dehydratase large subunit: leuC (RCF98_04010); 3-isopropylmalate/(R)-2-methylmalate dehydratase small subunit: leuD (RCF98_04005). Then: (2R,3S)-3-Isopropylmalate <=> 2-Isopropylmaleate + H2O (R04001, EC 4.2.1.33). Catalysed by 3-isopropylmalate/(R)-2-methylmalate dehydratase large subunit: leuC; 3-isopropylmalate/(R)-2-methylmalate dehydratase small subunit: leuD.
3. (2R,3S)-3-Isopropylmalate <=> 4-Methyl-2-oxopentanoate. (2R,3S)-3-Isopropylmalate + NAD+ <=> (2S)-2-Isopropyl-3-oxosuccinate + NADH + H+ (R04426, EC 1.1.1.85). Catalysed by 3-isopropylmalate dehydrogenase: leuB (RCF98_04000). Then: 4-Methyl-2-oxopentanoate + CO2 <=> (2S)-2-Isopropyl-3-oxosuccinate (R01652). Non-enzymatic.

## Fatty acid biosynthesis, initiation (module M00082, complete in this genome)
1. Acetyl-CoA <=> Malonyl-CoA. ATP + Acetyl-CoA + HCO3- <=> ADP + Orthophosphate + Malonyl-CoA (R00742, EC 6.4.1.2). Catalysed by acetyl-CoA carboxylase, biotin carboxylase subunit: accC (RCF98_00750); acetyl-CoA carboxylase carboxyl transferase subunit alpha: RCF98_02445; acetyl-CoA carboxylase carboxyl transferase subunit beta: accD (RCF98_04885); acetyl-CoA carboxylase biotin carboxyl carrier protein: accB (RCF98_00745).
2. Malonyl-CoA <=> Malonyl-[acyl-carrier protein]. Malonyl-CoA + Acyl-carrier protein <=> CoA + Malonyl-[acyl-carrier protein] (R01626, EC 2.3.1.39). Catalysed by [acyl-carrier-protein] S-malonyltransferase: fabD (RCF98_17525).
3. From the substrate of step 1: Acetyl-CoA <=> Acetyl-[acyl-carrier protein]. Reaction R01624. No gene is listed for this step.
4. Acetyl-[acyl-carrier protein] + Malonyl-[acyl-carrier protein] <=> Acetoacetyl-[acp]. Reaction R04355 (fabF), as in step 1 of module M00083.
- Alternative to steps 3-4: Acetyl-CoA + Malonyl-[acyl-carrier protein] <=> Acetoacetyl-[acp]. Acetyl-CoA + Malonyl-[acyl-carrier protein] <=> Acetoacetyl-[acp] + CoA + CO2 (R10707, EC 2.3.1.180). Catalysed by 3-oxoacyl-[acyl-carrier-protein] synthase III: RCF98_00970.

## Dissimilatory sulfate reduction, sulfate => H2S (module M00596, complete in this genome)
1. Sulfate <=> Adenylyl sulfate. ATP + Sulfate <=> Diphosphate + Adenylyl sulfate (R00529, EC 2.7.7.4). Catalysed by sulfate adenylyltransferase subunit 1: cysN (RCF98_07385); sulfate adenylyltransferase subunit 2: cysD (RCF98_07380); sulfate adenylyltransferase: RCF98_06995, sat (RCF98_10680).
2. Adenylyl sulfate <=> Sulfite. AMP + Sulfite + FAD <=> Adenylyl sulfate + FADH2 (R08553, EC 1.8.99.2). Catalysed by adenylylsulfate reductase, subunit A: aprA (RCF98_10690); adenylylsulfate reductase, subunit B: aprB (RCF98_10685).
3. Sulfite <=> Protein-trisulfide. Protein-trisulfide + NAD+ + 3 H2O <=> Protein dithiol + Sulfite + NADH + H+ (R00861, EC 1.8.1.22). Catalysed by dissimilatory sulfite reductase alpha subunit: dsrA (RCF98_13395); dissimilatory sulfite reductase beta subunit: dsrB (RCF98_13400); dissimilatory sulfite reductase flavoprotein subunit: RCF98_13435.
4. Protein-trisulfide <=> Hydrogen sulfide. Hydrogen sulfide + Protein dithiol + 2 p-Benzoquinone <=> Protein-trisulfide + 2 Hydroquinone (R13227, EC 1.8.5.10). Catalysed by [DsrC]-trisulfide reductase subunit M: RCF98_13425; [DsrC]-trisulfide reductase subunit K: RCF98_13430; [DsrC]-trisulfide reductase subunit J: RCF98_13440; [DsrC]-trisulfide reductase subunit O: RCF98_13445; [DsrC]-trisulfide reductase subunit P: nrfD (RCF98_13450).

## dTDP-L-Rha biosynthesis, Glc-1P => dTDP-L-Rha (module M00793, complete in this genome)
1. D-Glucose 1-phosphate <=> dTDP-glucose. dTTP + D-Glucose 1-phosphate <=> Diphosphate + dTDP-glucose (R02328, EC 2.7.7.24). Catalysed by glucose-1-phosphate thymidylyltransferase: rfbA (RCF98_02275), rfbA (RCF98_15750).
2. dTDP-glucose <=> dTDP-4-oxo-6-deoxy-D-glucose. dTDP-glucose <=> dTDP-4-oxo-6-deoxy-D-glucose + H2O (R06513, EC 4.2.1.46). Catalysed by dTDP-glucose 4,6-dehydratase: rfbB (RCF98_02290), rfbB (RCF98_15740).
3. dTDP-4-oxo-6-deoxy-D-glucose <=> dTDP-4-dehydro-beta-L-rhamnose (R06514, EC 5.1.3.13). Catalysed by dTDP-4-dehydrorhamnose 3,5-epimerase: rfbC (RCF98_02280).
4. dTDP-4-dehydro-beta-L-rhamnose <=> dTDP-L-rhamnose. dTDP-L-rhamnose + NADP+ <=> dTDP-4-dehydro-beta-L-rhamnose + NADPH + H+ (R02777, EC 1.1.1.133). Catalysed by dTDP-4-dehydrorhamnose reductase: rfbD (RCF98_02285), rfbD (RCF98_15745).

## Glycogen biosynthesis, glucose-1P => glycogen/starch (module M00854, complete in this genome)
1. D-Glucose 1-phosphate <=> UDP-glucose. UTP + D-Glucose 1-phosphate <=> Diphosphate + UDP-glucose (R00289, EC 2.7.7.9). Catalysed by UTP--glucose-1-phosphate uridylyltransferase: galU (RCF98_01475); UTP---glucose-1-phosphate uridylyltransferase: RCF98_03665.
2. UDP-glucose <=> Amylose. Reaction R00292. No gene is listed for this step.
